247156.8 (emmamglass/ProbioticsAndWomensHealth): Pyruvate metabolism
Organism: Nocardia farcinica IFM 10152
14 reactions and 47 genes.
The model file names no subsystems; reactions are grouped by the subsystem or pathway that their identifiers have in BiGG, VMH, KEGG or MetaCyc, so a group may be only a fragment of its pathway.
Identifiers like bcj:BCAL2584 are KEGG genes, often of other species, which seem to stand in for this genome's matching genes.

1. Glyoxalase Ii, EC 3.1.2.6
   H2O + (R)-S-Lactoylglutathione <-> GSH + H+ + D-Lactate  (cytosol)
   Genes: bcj:BCAL2584 or nah:F5544_14890 or srn:A4G23_00261 or nfa:NFA_20690 or capr:EQM14_09580 or mtp:Mthe_0314 or dal:Dalk_1985 or adg:Adeg_0381

2. (R)-S-Lactoylglutathione methylglyoxal-lyase (isomerizing), EC 4.4.1.5
   (R)-S-Lactoylglutathione <-> 2-Oxopropanal + GSH  (cytosol)
   Genes: vpi:BW732_00610 or nph:NP_3948A or aab:A4R43_20280 or nfa:NFA_33420 or btk:BT9727_2965 or bht:DIC78_06210 or snz:DC008_33760 or cle:Clole_2373 or ams:AMIS_34540 or hbo:Hbor_30520 or stp:Strop_1957 or nod:FOH10_19975 or nfa:NFA_21450 or glo:Glov_3246 or rcr:NCTC10994_03310 or pmad:BAY61_10165 or lpil:LIP_2295

3. D-Lactaldehyde Dehydrogenase, EC 1.1.1.21, 1.1.1.78, 1.1.1.79
   D-Lactaldehyde + NAD <-> NADH + H+ + 2-Oxopropanal  (cytosol)
   Genes: plap:EAO79_03370

4. (S)-Lactate:oxygen 2-oxidoreductase(decarboxylating), EC 1.13.12.4
   L-Lactate + O2 -> H2O + CO2 + Acetate  (cytosol)
   Genes: nfa:NFA_2230

5. ATP:acetate adenylyltransferase, EC 6.2.1.1
   ATP + Acetate -> Acetyl adenylate + PPi  (cytosol)
   Genes: nfa:NFA_41510 or mhd:Marky_1817 or tos:Theos_1269 or nfa:NFA_24050 or rch:RUM_09930 or lok:Loa_02491 or nfa:NFA_3550 or tth:TT_C0885 or nfa:NFA_17920

6. Acetyl Adenylate:Coa Acetyltransferase, EC 6.2.1.1
   CoA + Acetyl adenylate <-> AMP + Acetyl-CoA + H+  (cytosol)
   Genes: nfa:NFA_41510 or mhd:Marky_1817 or tos:Theos_1269 or nfa:NFA_24050 or rch:RUM_09930 or lok:Loa_02491 or nfa:NFA_3550 or tth:TT_C0885 or nfa:NFA_17920

7. Malate Synthase, EC 2.3.3.9, 4.1.3.2
   H2O + Acetyl-CoA + Glyoxalate -> CoA + H+ + L-Malate  (cytosol)
   Genes: nfa:NFA_25030

8. (S)-Malate:(acceptor) oxidoreductase, EC 1.1.5.4
   FAD + L-Malate <-> Oxaloacetate + FADH2  (cytosol)
   Genes: nfa:NFA_40850

9. Phosphoenolpyruvate Carboxylase, EC 4.1.1.31
   H2O + CO2 + Phosphoenolpyruvate <-> Phosphate + Oxaloacetate + H+  (cytosol)
   Genes: nfa:NFA_19280

10. 'malic' enzyme, EC 1.1.1.38, 1.1.1.39
   NAD + L-Malate <-> NADH + CO2 + Pyruvate  (cytosol)
   Genes: nfa:NFA_47090 or cag:Cagg_3355

11. L-Lactate Dehydrogenase (Ferricytochrome), EC 1.1.2.3
   2 Cytochrome c3+ + L-Lactate <-> Pyruvate + 2 H+ + 2 Cytochrome c2+  (cytosol)
   Genes: nfa:NFA_32960 or nfa:NFA_32080 or nfa:NFA_22320

12. NTP:pyruvate O2-phosphotransferase, EC 2.7.1.40
   NTP + Pyruvate <-> NDP + Phosphoenolpyruvate + H+  (cytosol)
   Genes: nfa:NFA_18650

13. Pyruvate:Ubiquinone Oxidoreductase, EC 1.2.5.1
   Ferricytochrome b1 + H2O + Pyruvate <-> Ferrocytochrome b1 + CO2 + Acetate + 2 H+  (cytosol)
   Genes: nfa:NFA_1510

14. Acylphosphatase, EC 3.6.1.7
   H2O + Acetylphosphate -> Phosphate + Acetate + H+  (cytosol)
   Genes: nfa:NFA_41730